Organism: Rattus norvegicus
Category: Metabolic

Summary:
A triglyceride (TG, triacylglycerol, TAG, or triacylglyceride) is an ester derived from glycerol and three fatty acids. Triglycerides are the main constituents of body fat in humans and other animals, as well as vegetable fat. They are also present in the blood to enable the bidirectional transference of adipose fat and blood glucose from the liver, and are a major component of human skin oils (Wikipedia). De novo biosynthesis of triglycerides is also known as the phosphatidic acid pathway, and it is mainly associated with the liver and adipose tissue. All membrane-localized enzymes are coloured dark green in the image. First, dihydroxyacetone phosphate (or glycerone phosphate) from glycolysis is used by the cytosolic enzyme glycerol-3-phosphate dehydrogenase [NAD(+)] to synthesize sn-glycerol 3-phosphate. Second, the mitochondrial outer membrane enzyme glycerol-3-phosphate acyltransferase esterifies an acyl-group to the sn-1 position of sn-glycerol 3-phosphate to form 1-acyl-sn-glycerol 3-phosphate (lysophosphatidic acid or LPA). The next three steps are localized to the endoplasmic reticulum membrane. The enzyme 1-acyl-sn-glycerol-3-phosphate acyltransferase converts LPA into phosphatidic acid (1,2-diacyl-sn-glycerol 3-phosphate) by esterifying an acyl-group to the sn-2 position of the glycerol backbone. Next, magnesium-dependent phosphatidate phosphatase catalyzes the conversion of phosphatidic acid into diacylglycerol. Last, the enzyme diacylglycerol O-acyltransferase synthesizes triacylglycerol from diacylglycerol and a fatty acyl-CoA.

Proteins:
Glycerol-3-phosphate dehydrogenase [NAD(+)] (Gpd1l, D3ZAP9); Glycerol-3-phosphate acyltransferase 2, mitochondrial (Gpat2, D3ZI76); 1-acylglycerol-3-phosphate O-acyltransferase 1; Lipin 2; Diacylglycerol O-acyltransferase 1 (Dgat1, Q9ERM3)

Metabolites:
Coenzyme A; DG(8:0/16:0/0:0); Dihydroxyacetone phosphate; Glycerol 3-phosphate; Hydrogen Ion; Isohexadecanoyl-CoA; LPA(8:0/0:0); NAD; NADH; Octanoyl-CoA; PA(8:0/16:0); Palmityl-CoA; Phosphate; TG(8:0/16:0/i-16:0); Water

Reactions:
1. NADH + Dihydroxyacetone phosphate + Hydrogen Ion => NAD + Glycerol 3-phosphate; enzyme: Glycerol-3-phosphate dehydrogenase [NAD(+)], cytoplasmic (Gpd1l)
2. Octanoyl-CoA + Glycerol 3-phosphate => Coenzyme A + LPA(8:0/0:0); enzyme: Glycerol-3-phosphate acyltransferase 2, mitochondrial (Gpat2)
3. Transport: LPA(8:0/0:0) [Mitochondrial Outer Membrane] => LPA(8:0/0:0) [Endoplasmic Reticulum Membrane]
4. LPA(8:0/0:0) + Palmityl-CoA => Coenzyme A + PA(8:0/16:0); enzyme: 1-acylglycerol-3-phosphate O-acyltransferase 1
5. Water + PA(8:0/16:0) => DG(8:0/16:0/0:0) + Phosphate; enzyme: Lipin 2
6. Isohexadecanoyl-CoA + DG(8:0/16:0/0:0) => Coenzyme A + TG(8:0/16:0/i-16:0); enzyme: Diacylglycerol O-acyltransferase (Dgat1)

Linked pathways:
Glycolysis via Dihydroxyacetone phosphate

Pathway: De Novo Triacylglycerol Biosynthesis TG(8:0/16:0/i-16:0) (SMP0106436, PW107477)